One subsystem of AGORA2 Enterococcus faecium UAA909, a genome-scale metabolic model of Enterococcus faecium UAA909, version 2.01: 8 reactions and 8 genes.

1. aspartate-semialdehyde dehydrogenase, EC 1.2.1.11
   L-Aspartate 4-semialdehyde + NADP+ + phosphate <-> 4-Phospho-L-aspartate + H+ + NADPH  (cytosol)
   Genes: 1157476.3.2583_2.peg

2. aspartate kinase, EC 2.7.2.4
   L-aspartate + ATP <-> 4-Phospho-L-aspartate + ADP  (cytosol)
   Genes: 1157476.3.2582.peg

3. glycine cleavage complex, EC 2.1.2.10
   S-Aminomethyldihydrolipoylprotein + 5,6,7,8-Tetrahydrofolate -> Dihydrolipolprotein + 5,10-Methylenetetrahydrofolate + Ammonium  (cytosol)
   Genes: SMK_RS08600 and unknown gene

4. glycine-cleavage complex, EC 1.8.1.4
   Dihydrolipolprotein + NAD+ -> H+ + Lipoylprotein + NADH  (cytosol)
   Genes: (SMK_RS08600 and unknown genes and SMK_RS08600 and unknown gene)

5. Glycine Hydroxymethyltransferase, Reversible, EC 2.1.2.1
   L-serine + 5,6,7,8-Tetrahydrofolate <-> Glycine + H2O + 5,10-Methylenetetrahydrofolate  (cytosol)
   Genes: 1157476.3.1904.peg

6. glycine C-acetyltransferase, EC 2.3.1.29
   Acetyl-CoA + Glycine <-> L-2-amino-3-oxobutanoic acid + CoA  (cytosol)
   Genes: 1157476.3.937_4.peg

7. 3-Phospho-D-glycerateNAD+ 2-oxidoreductase, EC 1.1.1.95
   3-Phospho-D-glycerate + NAD+ <-> 3-phosphonatooxypyruvate(3-) + H+ + NADH  (cytosol)
   Genes: 1157476.3.1945.peg or 1157476.3.2153.peg

8. L-threonine dehydrogenase, EC 1.1.1.103
   NAD+ + L-threonine -> L-2-amino-3-oxobutanoic acid + H+ + NADH  (cytosol)
   Genes: 1157476.3.936.peg

Subsystem: Glycine, serine, alanine, and threonine metabolism